P3_C10 (Mvgnu/glyclact): 4 hydroxyphenylacetate catabolism
Organism: an organism or community that the file does not name
7 reactions and 1 gene.
The model file names no subsystems; reactions are grouped by the subsystem or pathway that their identifiers have in BiGG, VMH, KEGG or MetaCyc, so a group may be only a fragment of its pathway.

reaction | equation | compartment | EC | gene rule | PMID
4 hydroxyphenylacetate 3 monooxygenase FADH2 | 4 Hydroxyphenylacetic acid C8H8O3 + Flavin adenine dinucleotide reduced + O2 => 3-4-Dihydroxyphenylacetate + Flavin adenine dinucleotide oxidized + H2O | cytosol | 1.14.14.9 | - | -
3 4 dihydroxyphenylacetate 2 3 dioxygenase | 3-4-Dihydroxyphenylacetate + O2 => 2-Hydroxy-5-carboxymethylmuconate-Semialdehyde + H+ | cytosol | 1.13.11.15 | - | -
4 carboxy 2 hydroxymuconate 6 semialdehyde dehydrogenase | 2-Hydroxy-5-carboxymethylmuconate-Semialdehyde + H2O + Nicotinamide adenine dinucleotide => 5-Carboxymethyl-2-hydroxymuconate + 2 H+ + Nicotinamide adenine dinucleotide - reduced | cytosol | 1.1.1.312, 1.2.1.60 | - | -
5 carboxymethyl 2 hydroxymuconate delta isomerase | 5-Carboxymethyl-2-hydroxymuconate => 5-Carboxy-2-oxohept-3-enedioate | cytosol | 5.3.3.10 | - | -
5 carboxy 2 oxohept 3 enedioate decarboxylation | 5-Carboxy-2-oxohept-3-enedioate + H+ => 2-Hydroxyhepta-2-4-dienedioate + CO2 | cytosol | - | DEICAJGL_02955 | -
2hh24dd hydratase | 2-Hydroxyhepta-2-4-dienedioate + H2O => 4-Hydroxy-2-ketopimelate | cytosol | - | - | -
4h2kpi Lyase | 4-Hydroxy-2-ketopimelate => Pyruvate + Succinic semialdehyde | cytosol | 4.1.2.52 | - | -